One subsystem of blankName (saracardoso/Metabolic_Models), a genome-scale metabolic model of Homo sapiens: 21 reactions and 29 genes.

reaction | equation | compartment | EC | gene rule | PMID
MAR04130 | ATP + galactose → ADP + alpha-D-galactose-1-phosphate + H+ | cytosol | 2.7.1.6 | GALK1 or GALK2 | -
MAR04131 | glucose-1-phosphate + UDP-galactose ⇌ alpha-D-galactose-1-phosphate + UDP-glucose | cytosol | 2.7.7.12 | GALT | -
MAR08767 | alpha-D-galactose-1-phosphate + H+ + UTP → PPi + UDP-galactose | cytosol | 2.7.7.12 | GALT | -
MAR04128 | UDP-galactose ⇌ UDP-glucose | cytosol | 5.1.3.2 | GALE | 191453, 845161
MAR04132 | galactose-1-phosphate + UDP-glucose → glucose-1-phosphate + UDP-galactose | cytosol | 2.7.7.12 | GALT | 10993714
MAR03944 | glucose-1-phosphate + H+ + UTP → PPi + UDP-glucose | cytosol | 2.7.7.9 | UGP2 | 223665, 4433565, 4436332, 6318818, 6320876, 8612650
MAR04303 | H2O + sucrose → fructose + glucose | extracellular | 3.2.1.10, 3.2.1.20, 3.2.1.48 | SI or GAA or GANC or MGAM | 12055199
MAR04832 | 3-keto-beta-D-galactose + glucose → 3-ketolactose + H2O | extracellular | 3.2.1.23 | LCT and GLB1L and GLB1 and TMPPE | 3109378 Closed in the default model.
MAR04831 | lactose + NAD+ ⇌ 3-ketolactose + H+ + NADH | extracellular | 1.1.99.13 | - | -
MAR04414 | ATP + galactose → ADP + galactose-1-phosphate + H+ | cytosol | 2.7.1.6 | GALK1 or GALK2 or FAM227B | 8908517
MAR04415 | H2O + lactose → galactose + glucose | extracellular | 3.2.1.23, 3.2.1.108 | LCT and GLB1L and GLB1 and TMPPE | 6786877 Closed in the default model.
MAR04416 | galactosylglycerol + H2O → galactose + glycerol | extracellular | 3.2.1.22, 3.2.1.23 | GLA or GLB1 or RPL36A | 3569296
MAR07674 | glucose + UDP-galactose → H+ + lactose + UDP | Golgi apparatus | 2.4.1.22 | B4GALT1 or B4GALT2 or LALBA | - Closed in the default model.
MAR08761 | ATP + D-tagatose → ADP + D-tagatose-6-phosphate + H+ | cytosol | 2.7.1.3 | KHK | - Closed in the default model.
MAR04775 | D-tagatose-6-phosphate + ITP → H+ + IDP + tagatose-1,6-bisphosphate | cytosol | 2.7.1.11 | PFKP or PFKL or PFKM | 131802, 1810251 Closed in the default model.
MAR04774 | CDP + H+ + tagatose-1,6-bisphosphate → CTP + D-tagatose-6-phosphate | cytosol | 2.7.1.11 | PFKP or PFKL or PFKM | 131802, 1810251, 193556, 2987258, 6091737 Closed in the default model.
MAR08762 | D-tagatose-6-phosphate → DHAP + glyceraldehyde | cytosol | 4.1.2.13 | ALDOC or ALDOB or ALDOA or LOC112694756 | - Closed in the default model.
MAR08764 | H2O + lactose → galactose + glucose | lysosome | 3.2.1.108 | LCT | - Closed in the default model.
MAR08766 | galactose + H+ + NADPH ⇌ galactitol + NADP+ | cytosol | 1.1.1.21 | AKR1B1 or AKR1B10 | -
Ketohexokinase (D-Tagatose) | ATP + D-tagatose → ADP + H+ + D-Tagatose 1-Phosphate | cytosol | 2.7.1.3 | KHK | 2996495, 6284103, 6298387 Closed in the default model.
D-Tagatose 1-Phosphate D-Glyceraldehyde-3-Phosphate-Lyase | D-Tagatose 1-Phosphate → DHAP + glyceraldehyde | cytosol | 4.1.2.13 | ALDOB | 2996495, 6284103, 6298387 Closed in the default model.

Subsystem: Galactose metabolism